One subsystem of SRR9275402.asm1 (Gibbons-Lab/2021_microbiome_course_data), a genome-scale metabolic model of an organism or community that the file does not name: 21 reactions and 23 genes.
The model file names no subsystems; reactions are grouped by the subsystem or pathway that their identifiers have in BiGG, VMH, KEGG or MetaCyc, so a group may be only a fragment of its pathway.

1. GTP cyclohydrolase II
   GTP + 3 H2O => 2 5 Diamino 6 hydroxy 4 5 phosphoribosylamino pyrimidine + Formate + 2 H+ + Diphosphate  (cytosol)
   Genes: k141_357_18

2. ATP:GTP 3'-diphosphotransferase, EC 2.7.6.5
   ATP + GTP => AMP + Guanosine 3'-diphosphate 5'-triphosphate + H+  (cytosol)
   Genes: k141_372_180

3. 6-hydroxymethyl-dihydropterin pyrophosphokinase
   6-hydroxymethyl dihydropterin + ATP => 6-hydroxymethyl-dihydropterin pyrophosphate + AMP + H+  (cytosol)
   Genes: k141_23_290

4. Nucleotide phosphatase
   Nicotinate D-ribonucleoside + Phosphate <=> Nicotinate + Alpha-D-Ribose 1-phosphate + H+  (cytosol)
   Genes: k141_463_24

5. Purine-nucleoside phosphorylase
   Phosphate + N Ribosylnicotinamide <=> Nicotinamide + Alpha-D-Ribose 1-phosphate + H+  (cytosol)
   Genes: k141_463_24

6. Pantothenate synthase
   Beta-Alanine + ATP + (R)-Pantoate => AMP + (R)-Pantothenate + Diphosphate + H+  (cytosol)
   Genes: k141_331_58

7. Pantothenate kinase
   ATP + (R)-Pantothenate => D-4'-Phosphopantothenate + ADP + H+  (cytosol)
   Genes: k141_336_1

8. Phosphopantothenate-cysteine ligase
   D-4'-Phosphopantothenate + CTP + L-Cysteine => N-((R)-4-Phosphopantothenoyl)-L-cysteine + CMP + Diphosphate + H+  (cytosol)
   Genes: k141_331_67

9. Pyridoxal kinase
   ATP + Pyridoxal => ADP + Pyridoxal 5'-phosphate + H+  (cytosol)
   Genes: k141_289_152

10. Riboflavin kinase
   ATP + Riboflavin C17H20N4O6 => ADP + FMN C17H19N4O9P + H+  (cytosol)
   Genes: k141_166_118

11. FMN adenylyltransferase
   ATP + FMN C17H19N4O9P + H+ => FAD + Diphosphate  (cytosol)
   Genes: k141_166_118

12. Riboflavin synthase
   4-(1-D-Ribitylamino)-5-aminouracil + 3,4-dihydroxy-2-butanone 4-phosphate => 6,7-Dimethyl-8-(1-D-ribityl)lumazine + 2 H2O + Phosphate  (cytosol)
   Genes: k141_390_2

13. Staphyloferrin A Mediated Iron Acquisition
   Fe2+ + Staphyloferrin A <=> Iron bound extracellular staphyloferrin A  (extracellular space)
   Genes: k141_9_7

14. Staphyloferrin B Mediated Iron Acquisition
   Fe2+ + Staphyloferrin B <=> Iron bound extracellular staphyloferrin B  (extracellular space)
   Genes: k141_9_7

15. Superoxide dismutase
   2 Superoxide anion + 2 H+ => Hydrogen peroxide + O2  (cytosol)
   Genes: k141_389_29

16. Hydrogen peroxide reductase (thioredoxin), EC 1.11.1.15, 1.11.1.16
   Hydrogen peroxide + Reduced thioredoxin => 2 H2O + Oxidized thioredoxin  (cytosol)
   Genes: k141_167_45 or k141_186_29 or k141_372_205 or k141_429_64 or (k141_167_45 and k141_372_205) or (k141_167_45 and k141_429_64) or (k141_176_88 and k141_186_41) or (k141_186_29 and k141_186_41) or (k141_186_41 and k141_372_205) or (k141_372_205 and k141_429_64) or (k141_176_88 and k141_429_63 and k141_429_64) or (k141_372_205 and k141_429_63 and k141_429_64)

17. Glycine-cleavage complex
   GcvH N6-(lipoyl)lysine + Glycine + H+ => CO2 + S-Aminomethyldihydrolipoylprotein (gcvH)  (cytosol)
   Genes: k141_138_67 and k141_225_14

18. Glycine cleavage complex
   S-Aminomethyldihydrolipoylprotein (gcvH) + 5,6,7,8-Tetrahydrofolate => Dihydrolipolprotein (gcvH) + 5,10-Methylenetetrahydrofolate + Ammonium  (cytosol)
   Genes: k141_225_14 and k141_336_10

19. Glycine-cleavage complex
   Dihydrolipolprotein (gcvH) + NAD+ <=> GcvH N6-(lipoyl)lysine + H+ + NADH  (cytosol)
   Genes: k141_225_14

20. GcvH-L complex ADP ribosylation
   N-Lipoyl gcvh-L protein + NAD+ => N-Lipoyl ADP-ribose gcvh-L protein + Nicotinamide  (cytosol)

21. GcvH-L complex reverse ADP ribosylation
   N-Lipoyl ADP-ribose gcvh-L protein + H2O => ADPribose + N-Lipoyl gcvh-L protein + H+  (cytosol)
   Genes: k141_102_40

Genes: k141_166_118, k141_138_67, k141_225_14, k141_336_10, k141_102_40, k141_357_18, k141_372_180, k141_23_290, k141_463_24, k141_331_58, k141_336_1, k141_331_67, k141_289_152, k141_390_2, k141_9_7, k141_389_29, k141_167_45, k141_186_29, k141_372_205, k141_429_64, k141_176_88, k141_186_41, k141_429_63

Subsystem: Cofactor and Prosthetic Group Metabolism